Arginine and proline metabolism in Roseburia hominis (strain DSM 16839 / NCIMB 14029 / A2-183)
Subsystem of Path2Models BMID000000140592, a genome-scale metabolic model of Roseburia hominis (strain DSM 16839 / NCIMB 14029 / A2-183). It holds 40 reactions and 51 genes.
The model assigns no subsystems; reactions are grouped by the KEGG pathway of their KEGG reaction, so a group may be only a fragment of its pathway. Arrows are two-way because the pipeline did not curate directions.

- H(+) + L-glutamine zwitterion + ADP + phosphate ⇌ NH4(+) + ATP + L-glutamate in the intracellular. L-Glutamate:ammonia ligase (ADP-forming) (EC 6.3.1.2), encoded by RHOM_RS02425 or glnA or MetaCyc_GHYQ_505_MONOMER or MetaCyc_GHYQ_1088_MONOMER.
- H2O + NADP(+) + L-glutamate ⇌ H(+) + NH4(+) + 2-oxoglutarate + NADPH in the intracellular. L-Glutamate:NADP+ oxidoreductase (deaminating) (EC 1.4.1.13, 1.4.1.2, 1.4.1.3, 1.4.1.4), encoded by gdhA or gltA or RHOM_RS09430 or RHOM_RS10630 or MetaCyc_GHYQ_1909_MONOMER or MetaCyc_GHYQ_1958_MONOMER or MetaCyc_GHYQ_1959_MONOMER or MetaCyc_GHYQ_2836_MONOMER.
- 2-oxoglutarate + N(2)-acetyl-L-ornithine zwitterion ⇌ 2-acetamido-5-oxopentanoate + L-glutamate in the intracellular. N2-Acetyl-L-ornithine:2-oxoglutarate aminotransferase (EC 2.6.1.11), encoded by RHOM_RS05495 or MetaCyc_GHYQ_1151_MONOMER.
- H(+) + N-acetyl-L-gamma-glutamyl phosphate(3-) + NADPH ⇌ 2-acetamido-5-oxopentanoate + NADP(+) + phosphate in the intracellular. N-acetyl-L-glutamate-5-semialdehyde:NADP+ 5-oxidoreductase (phosphrylating) (EC 1.2.1.38), encoded by argC or MetaCyc_GHYQ_1147_MONOMER.
- 2 H(+) + (S)-1-pyrroline-5-carboxylate + NADPH ⇌ L-proline + NADP(+) in the intracellular. L-Proline:NADP+ 5-oxidoreductase (EC 1.5.1.2), encoded by proC or MetaCyc_GHYQ_2407_MONOMER.
- H(+) + H(+) + NADPH + 1-pyrroline-3-hydroxy-5-carboxylate ⇌ NADP(+) + trans-4-hydroxy-L-proline zwitterion in the intracellular. trans-4-Hydroxy-L-proline:NADP+ 5-oxidoreductase (EC 1.5.1.12, 1.5.1.2), encoded by proC.
- H(+) + H(+) + NADH(2-) + 1-pyrroline-3-hydroxy-5-carboxylate ⇌ NAD(+) + trans-4-hydroxy-L-proline zwitterion in the intracellular. trans-4-Hydroxy-L-proline:NAD+ 5-oxidoreductase (EC 1.5.1.12, 1.5.1.2), encoded by proC.
- H(+) + FADH2 + 1-pyrroline-3-hydroxy-5-carboxylate ⇌ trans-4-hydroxy-L-proline zwitterion + FAD in the intracellular. trans-4-Hydroxy-L-proline:(acceptor) oxidoreductase (EC 1.5.-.-, 1.5.1.12, 1.5.99.8), encoded by proC.
- H(+) + H(+) + NADH(2-) + (S)-1-pyrroline-5-carboxylate ⇌ L-proline + NAD(+) in the intracellular. L-Proline:NAD+ 5-oxidoreductase (EC 1.5.1.2, 1.5.99.8), encoded by proC.
- H2O + NAD(+) + L-glutamate ⇌ H(+) + NADH(2-) + NH4(+) + 2-oxoglutarate in the intracellular. L-glutamate:NAD+ oxidoreductase (deaminating) (EC 1.4.1.2, 1.4.1.3, 1.4.1.4), encoded by gdhA or gltA or RHOM_RS09430 or RHOM_RS10630 or MetaCyc_GHYQ_2836_MONOMER.
- 2-oxoglutarate + 4-hydroxy-L-glutamate(1-) ⇌ L-glutamate + D-4-hydroxy-2-oxoglutarate in the intracellular. L-erythro-4-hydroxyglutamate:2-oxoglutarate aminotransferase (EC 2.6.1.1, 2.6.1.23), encoded by RHOM_RS10630.
- pyruvate + glyoxylate ⇌ D-4-hydroxy-2-oxoglutarate in the intracellular. D-4-Hydroxy-2-oxoglutarate glyoxylate-lyase (EC 4.1.1.3, 4.1.2.14, 4.1.3.16), encoded by RHOM_RS08195 or RHOM_RS08200 or RHOM_RS03740.
- 4-hydroxy-L-glutamate(1-) + oxaloacetate ⇌ D-4-hydroxy-2-oxoglutarate + D-aspartate(1-) in the intracellular. D-Aspartate:2-oxoglutarate aminotransferase (EC 2.6.1.21), encoded by RHOM_RS10630.
- H(+) + CoA + N-acetyl-L-glutamate(2-) ⇌ acetyl-CoA(4-) + L-glutamate in the intracellular. acetyl-CoA:L-glutamate N-acetyltransferase (EC 2.1.4.1, 2.3.1.1), encoded by argJ or MetaCyc_GHYQ_1149_MONOMER.
- L-ornithinium(1+) + N-acetyl-L-glutamate(2-) ⇌ N(2)-acetyl-L-ornithine zwitterion + L-glutamate in the intracellular. N2-Acetyl-L-ornithine:L-glutamate N-acetyltransferase (EC 2.3.1.35), encoded by argJ.
- H2O + N(2)-acetyl-L-ornithine zwitterion ⇌ L-ornithinium(1+) + acetate in the intracellular. N2-Acetyl-L-ornithine amidohydrolase (EC 3.5.1.14, 3.5.1.16), encoded by argJ or MetaCyc_GHYQ_203_MONOMER.
- H(+) + L-citrulline zwitterion + phosphate ⇌ L-ornithinium(1+) + carbamoyl phosphate(2-) in the intracellular. Carbamoyl-phosphate:L-ornithine carbamoyltransferase (EC 2.1.3.3), encoded by argF or MetaCyc_GHYQ_1762_MONOMER or MetaCyc_GHYQ_3184_MONOMER.
- H(+) + L-ornithinium(1+) ⇌ putrescine + CO(2) in the intracellular. L-ornithine carboxy-lyase (putrescine-forming) (EC 4.1.1.17), encoded by MetaCyc_GHYQ_3387_MONOMER.
- 2 H(+) + carbamoyl phosphate(2-) + ADP ⇌ CO(2) + NH4(+) + ATP in the intracellular. ATP:carbamate phosphotransferase (EC 2.7.2.2), encoded by arcC or MetaCyc_GHYQ_686_MONOMER.
- 2 H(+) + N-carbamoylputrescinium(1+) + H2O ⇌ putrescine + CO(2) + NH4(+) in the intracellular. N-Carbamoylputrescine amidohydrolase (EC 3.5.1.53), encoded by aguB.
- H(+) + carboxyspermidine ⇌ spermidine(3+) + CO(2) in the intracellular. carboxyspermidine carboxy-lyase (spermidine-forming) (EC 4.1.1.-, 4.1.1.96), encoded by nspC.
- H(+) + carboxynorspermidine ⇌ CO(2) + bis(3-azaniumylpropyl)azanium in the intracellular. carboxynorspermidine carboxy-lyase (norspermidine-forming) (EC 4.1.1.-, 4.1.1.96), encoded by nspC or MetaCyc_GHYQ_1108_MONOMER.
- 3 H(+) + carbamoyl phosphate(2-) + 2 ADP + phosphate ⇌ CO(2) + NH4(+) + H2O + 2 ATP in the intracellular. Carbon-dioxide:ammonia ligase (ADP-forming,carbamate-phosphorylating) (EC 6.3.4.16), encoded by arcC.
- H(+) + S-adenosyl-L-methionine ⇌ CO(2) + S-adenosylmethioninaminium in the intracellular. S-adenosyl-L-methionine carboxy-lyase [(5-deoxy-5-adenosyl)(3-aminopropyl)methylsulfonium-forming] (EC 4.1.1.50), no gene assigned.
- H(+) + spermidine(3+) + 5'-S-methyl-5'-thioadenosine ⇌ putrescine + S-adenosylmethioninaminium in the intracellular. S-adenosylmethioninamine:putrescine 3-aminopropyltransferase (EC 2.5.1.16), encoded by speE or MetaCyc_GHYQ_1106_MONOMER.
- H(+) + 5'-S-methyl-5'-thioadenosine + spermine(4+) ⇌ spermidine(3+) + S-adenosylmethioninaminium in the intracellular. S-adenosylmethioninamine:spermidine 3-aminopropyltransferase (EC 2.5.1.16, 2.5.1.22), encoded by speE.
- dioxygen + L-argininium(1+) ⇌ CO(2) + H2O + 4-guanidiniumylbutanamide(1+) in the intracellular. L-Arginine:oxygen 2-oxidoreductase (decarboxylating) (EC 1.13.12.1), encoded by MetaCyc_GHYQ_3387_MONOMER.
- H(+) + L-argininium(1+) ⇌ CO(2) + agmatinium(2+) in the intracellular. L-arginine carboxy-lyase (agmatine-forming) (EC 4.1.1.19), encoded by MetaCyc_GHYQ_3387_MONOMER.
- H2O + agmatinium(2+) ⇌ N-carbamoylputrescinium(1+) + NH4(+) in the intracellular. Agmatine iminohydrolase (EC 3.5.3.12), encoded by aguA.
- H2O + L-glutamine zwitterion ⇌ NH4(+) + L-glutamate in the intracellular. L-Glutamine amidohydrolase (EC 1.4.1.13, 1.4.7.1, 3.5.1.2, 3.5.1.38, 4.3.3.6, 6.3.5.4, 6.3.5.5), encoded by RHOM_RS02425 or glnA or MetaCyc_GHYQ_1176_MONOMER or MetaCyc_GHYQ_1909_MONOMER or MetaCyc_GHYQ_1958_MONOMER or MetaCyc_GHYQ_1959_MONOMER or MetaCyc_GHYQ_550_MONOMER or MetaCyc_GHYQ_551_MONOMER.
- ATP + L-glutamate ⇌ L-gamma-glutamyl phosphate(2-) + ADP in the intracellular. ATP:L-glutamate 5-phosphotransferase (EC 2.7.2.11), encoded by proB or MetaCyc_GHYQ_1691_MONOMER.
- H(+) + L-gamma-glutamyl phosphate(2-) + NADPH ⇌ L-glutamic 5-semialdehyde zwitterion + NADP(+) + phosphate in the intracellular. L-glutamate-5-semialdehyde:NADP+ 5-oxidoreductase (phosphorylating) (EC 1.2.1.41), encoded by RHOM_RS08100 or MetaCyc_GHYQ_1688_MONOMER.
- H(+) + H2O + (S)-1-pyrroline-5-carboxylate ⇌ L-glutamic 5-semialdehyde zwitterion in the intracellular. R03314, no gene assigned.
- H(+) + 2 H2O + 2 L-citrulline zwitterion + 2 nitric oxide + NADP(+) ⇌ 2 H(+) + 2 N(omega)-hydroxyarginine + 2 dioxygen + NADPH in the intracellular. N-(omega)-Hydroxyarginine,NADPH:oxygen oxidoreductase (nitric-oxide-forming) (EC 1.14.13.165, 1.14.13.39), encoded by MetaCyc_GHYQ_460_MONOMER or MetaCyc_GHYQ_2551_MONOMER.
- H(+) + dioxygen + NADPH + L-argininium(1+) ⇌ H(+) + N(omega)-hydroxyarginine + H2O + NADP(+) in the intracellular. L-Arginine,NADPH:oxygen oxidoreductase (N-(omega)-hydroxyarginine-forming) (EC 1.14.13.165, 1.14.13.39), encoded by MetaCyc_GHYQ_460_MONOMER or MetaCyc_GHYQ_2551_MONOMER.
- 4 H2O + 2 L-citrulline zwitterion + 2 nitric oxide + 3 NADP(+) ⇌ H(+) + 4 dioxygen + 3 NADPH + 2 L-argininium(1+) in the intracellular. L-Arginine,NADPH:oxygen oxidoreductase (nitric-oxide-forming) (EC 1.14.13.165, 1.14.13.39), encoded by MetaCyc_GHYQ_460_MONOMER or MetaCyc_GHYQ_2551_MONOMER.
- L-argininium(1+) + fumarate(2-) ⇌ (N(omega)-L-arginino)succinate(1-) in the intracellular. 2-(Nomega-L-arginino)succinate arginine-lyase (fumarate-forming) (EC 4.3.2.1), encoded by argH or MetaCyc_GHYQ_1747_MONOMER.
- H(+) + diphosphate(3-) + AMP + (N(omega)-L-arginino)succinate(1-) ⇌ L-citrulline zwitterion + ATP + L-aspartate(1-) in the intracellular. L-Citrulline:L-aspartate ligase (AMP-forming) (EC 6.3.4.5), encoded by RHOM_RS05470 or MetaCyc_GHYQ_1146_MONOMER.
- H(+) + AH2 + (S)-1-pyrroline-5-carboxylate ⇌ L-proline + an oxidized electron acceptor in the intracellular. L-proline:(acceptor) oxidoreductase (EC 1.5.99.8), encoded by proC.
- ATP + N-acetyl-L-glutamate(2-) ⇌ N-acetyl-L-gamma-glutamyl phosphate(3-) + ADP in the intracellular. ATP:N-acetyl-L-glutamate 5-phosphotransferase (EC 2.7.2.8), encoded by argB or MetaCyc_GHYQ_1150_MONOMER.

Genes: arcC, MetaCyc_GHYQ_686_MONOMER, RHOM_RS05470, MetaCyc_GHYQ_1146_MONOMER, argH, MetaCyc_GHYQ_1747_MONOMER, gdhA, gltA, RHOM_RS09430, RHOM_RS10630, MetaCyc_GHYQ_1909_MONOMER, MetaCyc_GHYQ_1958_MONOMER, MetaCyc_GHYQ_1959_MONOMER, MetaCyc_GHYQ_2836_MONOMER, RHOM_RS02425, glnA, MetaCyc_GHYQ_505_MONOMER, MetaCyc_GHYQ_1088_MONOMER, speE, MetaCyc_GHYQ_1106_MONOMER, argF, MetaCyc_GHYQ_1762_MONOMER, MetaCyc_GHYQ_3184_MONOMER, argJ, MetaCyc_GHYQ_1149_MONOMER, argB, MetaCyc_GHYQ_1150_MONOMER, argC, MetaCyc_GHYQ_1147_MONOMER, RHOM_RS05495, MetaCyc_GHYQ_1151_MONOMER, proC, MetaCyc_GHYQ_2407_MONOMER, RHOM_RS08195, RHOM_RS08200, RHOM_RS03740, aguA, aguB, proB, MetaCyc_GHYQ_1691_MONOMER, RHOM_RS08100, MetaCyc_GHYQ_1688_MONOMER, nspC, MetaCyc_GHYQ_1108_MONOMER, MetaCyc_GHYQ_1176_MONOMER, MetaCyc_GHYQ_550_MONOMER, MetaCyc_GHYQ_551_MONOMER, MetaCyc_GHYQ_203_MONOMER, MetaCyc_GHYQ_460_MONOMER, MetaCyc_GHYQ_2551_MONOMER, MetaCyc_GHYQ_3387_MONOMER